De Novo Triacylglycerol Biosynthesis TG(14:1(9Z)/18:1(9Z)/18:1(9Z)) (SMP0088503, PW089522)

Organism: Rattus norvegicus
Category: Metabolic

Description
A triglyceride (TG, triacylglycerol, TAG, or triacylglyceride) is an ester derived from glycerol and three fatty acids. Triglycerides are the main constituents of body fat in humans and other animals, as well as vegetable fat. They are also present in the blood to enable the bidirectional transference of adipose fat and blood glucose from the liver, and are a major component of human skin oils (Wikipedia). De novo biosynthesis of triglycerides is also known as the phosphatidic acid pathway, and it is mainly associated with the liver and adipose tissue. All membrane-localized enzymes are coloured dark green in the image. First, dihydroxyacetone phosphate (or glycerone phosphate) from glycolysis is used by the cytosolic enzyme glycerol-3-phosphate dehydrogenase [NAD(+)] to synthesize sn-glycerol 3-phosphate. Second, the mitochondrial outer membrane enzyme glycerol-3-phosphate acyltransferase esterifies an acyl-group to the sn-1 position of sn-glycerol 3-phosphate to form 1-acyl-sn-glycerol 3-phosphate (lysophosphatidic acid or LPA). The next three steps are localized to the endoplasmic reticulum membrane. The enzyme 1-acyl-sn-glycerol-3-phosphate acyltransferase converts LPA into phosphatidic acid (1,2-diacyl-sn-glycerol 3-phosphate) by esterifying an acyl-group to the sn-2 position of the glycerol backbone. Next, magnesium-dependent phosphatidate phosphatase catalyzes the conversion of phosphatidic acid into diacylglycerol. Last, the enzyme diacylglycerol O-acyltransferase synthesizes triacylglycerol from diacylglycerol and a fatty acyl-CoA.

Steps
1. NADH + Dihydroxyacetone phosphate + Hydrogen Ion => NAD + Glycerol 3-phosphate; catalysed by Glycerol-3-phosphate dehydrogenase [NAD(+)], cytoplasmic (Gpd1l)
2. Myristoleoyl-CoA + Glycerol 3-phosphate => Coenzyme A + LPA(14:1(9Z)/0:0); catalysed by Glycerol-3-phosphate acyltransferase 2, mitochondrial (Gpat2)
3. Transport: LPA(14:1(9Z)/0:0) [Mitochondrial Outer Membrane] => LPA(14:1(9Z)/0:0) [Endoplasmic Reticulum Membrane]
4. Oleoyl-CoA + LPA(14:1(9Z)/0:0) => Coenzyme A + PA(14:1(9Z)/18:1(9Z)); catalysed by 1-acylglycerol-3-phosphate O-acyltransferase 1
5. Water + PA(14:1(9Z)/18:1(9Z)) => DG(14:1(9Z)/18:1(9Z)/0:0) + Phosphate; catalysed by Lipin 2
6. Oleoyl-CoA + DG(14:1(9Z)/18:1(9Z)/0:0) => Coenzyme A + TG(14:1(9Z)/18:1(9Z)/18:1(9Z)); catalysed by Diacylglycerol O-acyltransferase (Dgat1)

Linked pathways
Glycolysis via Dihydroxyacetone phosphate

Proteins
Glycerol-3-phosphate dehydrogenase [NAD(+)] (Gpd1l, D3ZAP9); Glycerol-3-phosphate acyltransferase 2, mitochondrial (Gpat2, D3ZI76); 1-acylglycerol-3-phosphate O-acyltransferase 1; Lipin 2; Diacylglycerol O-acyltransferase 1 (Dgat1, Q9ERM3)

Metabolites
Coenzyme A; DG(14:1(9Z)/18:1(9Z)/0:0); Dihydroxyacetone phosphate; Glycerol 3-phosphate; Hydrogen Ion; LPA(14:1(9Z)/0:0); Myristoleoyl-CoA; NAD; NADH; Oleoyl-CoA; PA(14:1(9Z)/18:1(9Z)); Phosphate; TG(14:1(9Z)/18:1(9Z)/18:1(9Z)); Water